One subsystem of galaerobicNH4 (SBRG/MetPath), a genome-scale metabolic model of Escherichia coli str. K-12 substr. MG1655: 219 reactions and 179 genes (part 1 of 2).

- Apoprotein + CoA => Acyl carrier protein + H+ + Adenosine 3',5'-bisphosphate in the cytosol. Acyl-carrier protein synthase (EC 2.7.8.7), encoded by acpT [b3475] or acpS [b2563].
- Chorismate + L-Glutamine => 4-amino-4-deoxychorismate + L-Glutamate in the cytosol. 4-amino-4-deoxychorismate synthase (EC 2.6.1.85), encoded by pabA [b3360] and pabB [b1812].
- 4-amino-4-deoxychorismate => 4-Aminobenzoate + H+ + Pyruvate in the cytosol. 4-aminobenzoate synthase (EC 4.1.3.38), encoded by pabC [b1096].
- 4-Aminobenzoate + 6-hydroxymethyl-dihydropterin pyrophosphate => Dihydropteroate + Diphosphate in the cytosol. Dihydropteroate synthase (EC 2.5.1.15), encoded by folP [b3177].
- ATP + Dihydropteroate + L-Glutamate => ADP + 7,8-Dihydrofolate + H+ + Phosphate in the cytosol. Dihydrofolate synthase (EC 6.3.2.12, 6.3.2.17), encoded by folC [b2315].
- 7,8-Dihydrofolate + H+ + NADPH <=> NADP+ + 5,6,7,8-Tetrahydrofolate in the cytosol. Dihydrofolate reductase (EC 1.5.1.3), encoded by folM [b1606] or folA [b0048].
- Glyceraldehyde 3-phosphate + H+ + Pyruvate => CO2 + 1-deoxy-D-xylulose 5-phosphate in the cytosol. 1-deoxy-D-xylulose 5-phosphate synthase (EC 2.2.1.7), encoded by dxs [b0420].
- 1-deoxy-D-xylulose 5-phosphate + H+ + NADPH => 2-C-methyl-D-erythritol 4-phosphate + NADP+ in the cytosol. 1-deoxy-D-xylulose reductoisomerase (EC 1.1.1.267), encoded by dxr [b0173].
- 2-C-methyl-D-erythritol 4-phosphate + CTP + H+ => 4-(cytidine 5'-diphospho)-2-C-methyl-D-erythritol + Diphosphate in the cytosol. 2-C-methyl-D-erythritol 4-phosphate cytidylyltransferase (EC 2.7.7.60), encoded by ispD [b2747].
- 4-(cytidine 5'-diphospho)-2-C-methyl-D-erythritol + ATP => 2-phospho-4-(cytidine 5'-diphospho)-2-C-methyl-D-erythritol + ADP + H+ in the cytosol. 4-(cytidine 5'-diphospho)-2-C-methyl-D-erythritol kinase (EC 2.7.1.148), encoded by ispE [b1208].
- 2-phospho-4-(cytidine 5'-diphospho)-2-C-methyl-D-erythritol => 2-C-methyl-D-erythritol 2,4-cyclodiphosphate + CMP in the cytosol. 2-C-methyl-D-erythritol 2,4-cyclodiphosphate synthase (EC 4.6.1.12), encoded by ispF [b2746].
- 2-C-methyl-D-erythritol 2,4-cyclodiphosphate + 2 Flavodoxin reduced + H+ => 2 Flavodoxin semi oxidized + 1-hydroxy-2-methyl-2-(E)-butenyl 4-diphosphate + H2O in the cytosol. 2C-methyl-D-erythritol 2,4 cyclodiphosphate dehydratase, encoded by (fldB [b2895] and ispG [b2515]) or (fldA [b0684] and ispG [b2515]).
- H+ + 1-hydroxy-2-methyl-2-(E)-butenyl 4-diphosphate + NADH => Dimethylallyl diphosphate + H2O + NAD+ in the cytosol. 1-hydroxy-2-methyl-2-(E)-butenyl 4-diphosphate reductase (dmpp) (EC 1.17.1.2), encoded by ispH [b0029].
- Dimethylallyl diphosphate + Isopentenyl diphosphate => Geranyl diphosphate + Diphosphate in the cytosol. Dimethylallyltranstransferase (EC 2.5.1.1), encoded by ispA [b0421].
- Geranyl diphosphate + Isopentenyl diphosphate => Farnesyl diphosphate + Diphosphate in the cytosol. Geranyltranstransferase (EC 2.5.1.10), encoded by ispA [b0421].
- Farnesyl diphosphate + H2O + Protoheme => Heme O + Diphosphate in the cytosol. Heme O synthase (EC 2.5.1.-), encoded by cyoE [b0428].
- Farnesyl diphosphate + 5 Isopentenyl diphosphate => All-trans-Octaprenyl diphosphate + 5 Diphosphate in the cytosol. Octaprenyl pyrophosphate synthase (EC 2.5.1.90), encoded by ispB [b3187].
- 1,4-Dihydroxy-2-naphthoate + H+ + All-trans-Octaprenyl diphosphate => 2-Demethylmenaquinol 8 + CO2 + Diphosphate in the cytosol. 1,4-dihydroxy-2-naphthoate octaprenyltransferase (EC 2.5.1.74), encoded by menA [b3930].
- 2-Demethylmenaquinol 8 + S-Adenosyl-L-methionine => S-Adenosyl-L-homocysteine + H+ + Menaquinol 8 in the cytosol. S-adenosylmethione:2-demthylmenaquinole methyltransferase (menaquinone 8) (EC 2.1.1.163), encoded by ubiE [b3833].
- 4-Hydroxybenzoate + All-trans-Octaprenyl diphosphate => 3-Octaprenyl-4-hydroxybenzoate + Diphosphate in the cytosol. Hydroxybenzoate octaprenyltransferase (EC 2.5.1.39), encoded by ubiA [b4040].
- 3-Octaprenyl-4-hydroxybenzoate + H+ => 2-Octaprenylphenol + CO2 in the cytosol. Octaprenyl-hydroxybenzoate decarboxylase (EC 4.1.1.98), encoded by ubiD [b3843] and ubiX [b2311].
- 2-Octaprenylphenol + 0.5 O2 => 2-Octaprenyl-6-hydroxyphenol in the cytosol. 2-Octaprenylphenol hydroxylase, encoded by ubiB [b3835].
- 2-Octaprenyl-6-hydroxyphenol + S-Adenosyl-L-methionine => 2-Octaprenyl-6-methoxyphenol + S-Adenosyl-L-homocysteine + H+ in the cytosol. 2-octaprenyl-6-hydroxyphenol methylase (EC 2.1.1.222), encoded by ubiG [b2232].
- 2-Octaprenyl-6-methoxyphenol + 0.5 O2 => 2-Octaprenyl-6-methoxy-1,4-benzoquinol in the cytosol. 2-octaprenyl-6-methoxyphenol hydroxylase, encoded by ubiH [b2907].
- 2-Octaprenyl-6-methoxy-1,4-benzoquinol + S-Adenosyl-L-methionine => 2-Octaprenyl-3-methyl-6-methoxy- 1,4-benzoquinol + S-Adenosyl-L-homocysteine + H+ in the cytosol. 2-Octaprenyl-6-methoxy-benzoquinol methylase (EC 2.1.1.201), encoded by ubiE [b3833].
- 2-Octaprenyl-3-methyl-6-methoxy- 1,4-benzoquinol + 0.5 O2 => 2-Octaprenyl-3-methyl-5-hydroxy-6-methoxy-1,4-benzoquinol in the cytosol. 2-Octaprenyl-3-methyl-6-methoxy-1,4-benzoquinol hydroxylase, encoded by ubiF [b0662].
- 2-Octaprenyl-3-methyl-5-hydroxy-6-methoxy-1,4-benzoquinol + S-Adenosyl-L-methionine => S-Adenosyl-L-homocysteine + H+ + Ubiquinol-8 in the cytosol. 3-Dimethylubiquinonol 3-methyltransferase (EC 2.1.1.64), encoded by ubiG [b2232].
- 2-Octaprenyl-3-methyl-6-methoxy- 1,4-benzoquinol + 2 ATP + 3 H2O + NAD+ => 2-Octaprenyl-3-methyl-5-hydroxy-6-methoxy-1,4-benzoquinol + 2 ADP + 3 H+ + NADH + 2 Phosphate in the cytosol. 2-Octaprenyl-3-methyl-6-methoxy-1,4-benzoquinol hydroxylase (anaerobic), no gene assigned.
- 2-Octaprenyl-6-methoxyphenol + 2 ATP + 3 H2O + NAD+ => 2-Octaprenyl-6-methoxy-1,4-benzoquinol + 2 ADP + 3 H+ + NADH + 2 Phosphate in the cytosol. 2-octaprenyl-6-methoxyphenol hydroxylase (anaerobic), no gene assigned.
- 2-Octaprenylphenol + 2 ATP + 3 H2O + NAD+ => 2-Octaprenyl-6-hydroxyphenol + 2 ADP + 3 H+ + NADH + 2 Phosphate in the cytosol. 2-Octaprenylphenol hydroxylase (anaerobic), no gene assigned.
- Farnesyl diphosphate + 8 Isopentenyl diphosphate => 8 Diphosphate + Undecaprenyl diphosphate in the cytosol. Undecaprenyl diphosphate synthase (EC 2.5.1, 2.5.1.31, 2.5.1.), encoded by ispU [b0174].
- Isopentenyl diphosphate <=> Dimethylallyl diphosphate in the cytosol. Isopentenyl-diphosphate D-isomerase (EC 5.3.3.2), encoded by idi [b2889].
- H+ + 1-hydroxy-2-methyl-2-(E)-butenyl 4-diphosphate + NADH => H2O + Isopentenyl diphosphate + NAD+ in the cytosol. 1-hydroxy-2-methyl-2-(E)-butenyl 4-diphosphate reductase (ipdp) (EC 1.17.1.2), encoded by ispH [b0029].
- 1-deoxy-D-xylulose 5-phosphate + NAD+ + O-Phospho-4-hydroxy-L-threonine => CO2 + H+ + 2 H2O + NADH + Pyridoxine 5'-phosphate + Phosphate in the cytosol. Pyridoxine 5'-phosphate synthase, encoded by pdxA [b0052] and pdxJ [b2564].
- NAD+ + Pyridoxine 5'-phosphate => H+ + NADH + Pyridoxal 5'-phosphate in the cytosol. Pyridoxine 5'-phosphate oxidase (anaerboic, no gene assigned.
- D-Alanine + Pyridoxal 5'-phosphate => Pyridoxamine 5'-phosphate + Pyruvate in the cytosol. D-alanine transaminase, encoded by glyA [b2551] or ltaE [b0870].
- H2O + Pyridoxamine 5'-phosphate => Phosphate + Pyridoxamine in the cytosol. Hypothetical enyme (EC 3.1.3.74), no gene assigned.
- ATP + Pyridoxamine => ADP + H+ + Pyridoxamine 5'-phosphate in the cytosol. Pyridoxamine kinase (EC 2.7.1.35), encoded by pdxK [b2418].
- H2O + O2 + Pyridoxamine 5'-phosphate => Hydrogen peroxide + Ammonium + Pyridoxal 5'-phosphate in the cytosol. Pyridoxamine 5'-phosphate oxidase (EC 1.4.3.5), encoded by pdxH [b1638].
- L-Alanine + Pyridoxal 5'-phosphate => Pyridoxamine 5'-phosphate + Pyruvate in the cytosol. Alanine transaminase, encoded by ltaE [b0870] or glyA [b2551].
- H2O + Pyridoxal 5'-phosphate => Phosphate + Pyridoxal in the cytosol. Pyridoxal 5-phosphate phosphatase (EC 3.1.3.74), encoded by cof [b0446] or yigL [b3826] or ybhA [b0766].
- ATP + Pyridoxal => ADP + H+ + Pyridoxal 5'-phosphate in the cytosol. Pyridoxal kinase (EC 2.7.1.35), encoded by pdxY [b1636] or pdxK [b2418].
- O2 + Pyridoxine 5'-phosphate => Hydrogen peroxide + Pyridoxal 5'-phosphate in the cytosol. Pyridoxine 5'-phosphate oxidase (EC 1.4.3.5), encoded by pdxH [b1638].
- H2O + Pyridoxine 5'-phosphate => Phosphate + Pyridoxine in the cytosol. Pyridoxine 5-phosphate phosphatase (EC 3.1.3.74), encoded by ybhA [b0766].
- ATP + Pyridoxine => ADP + H+ + Pyridoxine 5'-phosphate in the cytosol. Pyridoxine kinase (EC 2.7.1.35), encoded by pdxK [b2418].
- ATP + Dehydroglycine + 1-deoxy-D-xylulose 5-phosphate + H+ + IscS with bound sulfur + NADPH => 4-Methyl-5-(2-phosphoethyl)-thiazole + AMP + CO2 + 2 H2O + IscS sulfur acceptor protein + NADP+ + Diphosphate in the cytosol. Thiazole phosphate synthesis, encoded by iscS [b2530] and thiF [b3992] and thiH [b3990] and thiI [b0423] and thiS [b4407].
- 2-Methyl-4-amino-5-hydroxymethylpyrimidine diphosphate + 4-Methyl-5-(2-phosphoethyl)-thiazole + H+ => Diphosphate + Thiamin monophosphate in the cytosol. Thiamine-phosphate diphosphorylase (EC 2.5.1.3), encoded by thiE [b3993].
- ATP + Thiamin monophosphate => ADP + Thiamine diphosphate in the cytosol. Thiamine-phosphate kinase (EC 2.7.4.16), encoded by thiL [b0417].
- H2O + Thiamine diphosphate => H+ + Phosphate + Thiamin monophosphate in the cytosol. Thiamin pyrophosphatase (EC 3.6.1, 3.6.1.-, 3.6.1.15), encoded by nudJ [b1134].
- ADP + H+ + Thiamine diphosphate => Adenosine thiamine triphosphate + Phosphate in the cytosol. ThDP adenylyl transferase (EC 2.7.7), no gene assigned.
- L-Cysteine + IscS sulfur acceptor protein => L-Alanine + IscS with bound sulfur in the cytosol. ISC Cysteine desulfuration, encoded by iscS [b2530].
- L-Alanine + Pimeloyl-[acyl-carrier protein] => 8-Amino-7-oxononanoate + Acyl carrier protein + CO2 in the cytosol. 8-amino-7-oxononanoate synthase (EC 2.3.1.47), encoded by bioF [b0776].
- 8-Amino-7-oxononanoate + S-Adenosyl-L-methionine <=> S-Adenosyl-4-methylthio-2-oxobutanoate + 7,8-Diaminononanoate in the cytosol. Adenosylmethionine-8-amino-7-oxononanoate transaminase (EC 2.6.1.62), encoded by bioA [b0774].
- ATP + CO2 + 7,8-Diaminononanoate => ADP + Dethiobiotin + 3 H+ + Phosphate in the cytosol. Dethiobiotin synthase (EC 6.3.3.3), encoded by bioD [b0778].
- [2Fe-2S] iron-sulfur cluster + S-Adenosyl-L-methionine + Dethiobiotin => [2Fe-1S] desulfurated iron-sulfur cluster + Biotin + 5'-Deoxyadenosine + H+ + L-Methionine in the cytosol. Biotin synthase, encoded by bioB [b0775].
- [2Fe-1S] desulfurated iron-sulfur cluster + IscS with bound sulfur + IscU scaffold protein => 4 H+ + IscS sulfur acceptor protein + IscU with bound [2Fe-2S] cluster in the cytosol. ISC [2Fe-2S] regeneration, encoded by iscS [b2530] and iscU [b2529].
- FADH2 + 2 Fe2+ + 2 IscS with bound sulfur + IscU with bound [2Fe-2S] cluster => FAD + 6 H+ + 2 IscS sulfur acceptor protein + IscU with two bound [2Fe-2S] clusters in the cytosol. ISC [2Fe-2S] Synthesis II, encoded by cyaY [b3807] and iscS [b2530] and iscU [b2529].
- FADH2 + 2 H+ + IscU with two bound [2Fe-2S] clusters => FAD + IscU with bound [4Fe-4S] cluster in the cytosol. ISC [4Fe-4S] Reduction, encoded by iscU [b2529].
- 4 H+ + IscU with bound [4Fe-4S] cluster => [4Fe-4S] iron-sulfur cluster + IscU scaffold protein in the cytosol. ISC [4Fe-4S] Transfer, encoded by iscA [b2528] and iscU [b2529].
- 2 [4Fe-4S] iron-sulfur cluster + 2 H+ + Hydrogen peroxide => 2 [3Fe-4S] damaged iron-sulfur cluster + 2 Fe3+ + 2 H2O in the cytosol. Iron-sulfur cluster damage (peroxide, spontaneous), spontaneous (no gene).
- [3Fe-4S] damaged iron-sulfur cluster + Fe2+ => [4Fe-4S] iron-sulfur cluster in the cytosol. Iron-sulfur cluster repair, encoded by ytfE [b4209].
- 2 [4Fe-4S] iron-sulfur cluster + 2 H+ + 2 Nitric oxide => 2 [3Fe-4S] damaged iron-sulfur cluster + 2 Fe3+ + H2O + Nitrous oxide in the cytosol. Iron-sulfur cluster damage (nitrous oxide, spontaneous), spontaneous (no gene).
- FADH2 + 2 Fe3+ => FAD + 2 Fe2+ + 2 H+ in the cytosol. Fe(III) reduction, encoded by fre [b3844].
- Fe2+ + Protoporphyrin => 2 H+ + Protoheme in the cytosol. Ferrochelatase (EC 4.99.1.1), encoded by hemH [b0475].
- FADH2 + 2 Fe2+ + 2 IscS with bound sulfur + IscU scaffold protein => FAD + 6 H+ + 2 IscS sulfur acceptor protein + IscU with bound [2Fe-2S] cluster in the cytosol. ISC [2Fe-2S] Synthesis, encoded by cyaY [b3807] and iscS [b2530] and iscU [b2529].
- 4 H+ + IscU with bound [2Fe-2S] cluster => [2Fe-2S] iron-sulfur cluster + IscU scaffold protein in the cytosol. ISC [2Fe-2S] Transfer, encoded by iscA [b2528] and iscU [b2529].
- ATP + FADH2 + 2 Fe2+ + H2O + SufBCD scaffold complex + 2 SufSE with bound sulfur => ADP + FAD + 7 H+ + Phosphate + SufBCD with bound [2Fe-2S] cluster + 2 SufSE sulfur acceptor complex in the cytosol. SUF [2Fe-2S] Synthesis, encoded by cyaY [b3807] and sufB [b1683] and sufC [b1682] and sufD [b1681] and sufE [b1679] and sufS [b1680].
- ATP + FADH2 + 2 Fe2+ + H2O + SufBCD with bound [2Fe-2S] cluster + 2 SufSE with bound sulfur => ADP + FAD + 7 H+ + Phosphate + SufBCD with two bound [2Fe-2S] clusters + 2 SufSE sulfur acceptor complex in the cytosol. SUF [2Fe-2S] Synthesis II, encoded by cyaY [b3807] and sufB [b1683] and sufC [b1682] and sufD [b1681] and sufE [b1679] and sufS [b1680].
- FADH2 + 2 H+ + SufBCD with two bound [2Fe-2S] clusters => FAD + SufBCD with bound [4Fe-4S] cluster in the cytosol. SUF [4Fe-4S] Reduction, encoded by sufB [b1683] and sufC [b1682] and sufD [b1681].
- 4 H+ + SufBCD with bound [4Fe-4S] cluster => [4Fe-4S] iron-sulfur cluster + SufBCD scaffold complex in the cytosol. SUF [4Fe-4S] Transfer, encoded by sufA [b1684] and sufB [b1683] and sufC [b1682] and sufD [b1681].
- [4Fe-4S] iron-sulfur cluster + 2 S-Adenosyl-L-methionine + H+ + NAD+ + Octanoate (protein bound) => [2Fe-2S] iron-sulfur cluster + 2 5'-Deoxyadenosine + 2 Fe2+ + Lipoate (protein bound) + 2 L-Methionine + NADH in the cytosol. Lipoate synthase, encoded by lipA [b0628].
- 5'-Deoxyadenosine + H2O => 5'-deoxyribose + Adenine in the cytosol. 5'-deoxyadenosine nuclosidase, encoded by mtn [b0159].
- Fe2+ + Sirohydrochlorin => 3 H+ + Siroheme in the cytosol. Sirohydrochlorin ferrochelatase (EC 4.99.1.4), encoded by cysG [b3368].
- [2Fe-1S] desulfurated iron-sulfur cluster + ATP + H2O + SufBCD scaffold complex + SufSE with bound sulfur => ADP + 5 H+ + Phosphate + SufBCD with bound [2Fe-2S] cluster + SufSE sulfur acceptor complex in the cytosol. SUF [2Fe-2S] regeneration, encoded by sufB [b1683] and sufC [b1682] and sufD [b1681] and sufE [b1679] and sufS [b1680].
- 4 H+ + SufBCD with bound [2Fe-2S] cluster => [2Fe-2S] iron-sulfur cluster + SufBCD scaffold complex in the cytosol. SUF [2Fe-2S] Transfer, encoded by sufA [b1684] and sufB [b1683] and sufC [b1682] and sufD [b1681].
- L-Cysteine + SufSE sulfur acceptor complex => L-Alanine + SufSE with bound sulfur in the cytosol. SUF Cysteine desulfuration, encoded by sufE [b1679] and sufS [b1680].
- IscS with bound sulfur + MoaD Protein with bound AMP + NADH => AMP + IscS sulfur acceptor protein + MoaD Protein with thiocarboxylate + NAD+ in the cytosol. MoaD sulfuration (nadh, assumed), encoded by iscS [b2530] and moaD [b0784].
- Cyclic pyranopterin monophosphate + Cu2+ + 2 MoaD Protein with thiocarboxylate => 5 H+ + 2 MoaD Protein with carboxylate + Molybdopterin in the cytosol. Molybdopterin synthase, encoded by moaD [b0784] and moaE [b0785].
- ATP + H+ + MoaD Protein with carboxylate => MoaD Protein with bound AMP + Diphosphate in the cytosol. Molybdopterin synthase sulfurylase, encoded by moeB [b0826].
- ATP + H+ + Molybdopterin => Adenylated molybdopterin + Diphosphate in the cytosol. Molybdopterin adenylyltransferase (EC 2.7.7.75), encoded by mog [b0009].
- Molybdenum cofactor + Adenylated molybdopterin => AMP + Bis-molybdenum cofactor + Cu2+ in the cytosol. Bis-molybdenum cofactor synthase, encoded by moeA [b0827].
- Bis-molybdenum cofactor + GTP + H+ => Bis-molybdopterin mono-guanine dinucleotide + Diphosphate in the cytosol. Bis-molybdopterin guanine dinucleotide synthase (single GDP), encoded by mobA [b3857] or (mobA [b3857] and mobB [b3856]).
- Bis-molybdopterin mono-guanine dinucleotide + GTP + H+ => Bis-molybdopterin guanine dinucleotide + Diphosphate in the cytosol. Bis-molybdopterin guanine dinucleotide synthase, encoded by mobA [b3857] or (mobA [b3857] and mobB [b3856]).
- Adenylated molybdopterin + Tungsten binding cofactor => AMP + Tungsten bispterin cofactor + Cu2+ in the cytosol. Tungsten bispterin cofactor synthase, encoded by moeA [b0827].
- Tungsten bispterin cofactor + GTP + H+ => Tungsten bispterin cofactor mono-guanine dinucleotide + Diphosphate in the cytosol. Tungsten bispterin guanine dinucleotide synthase (single GDP), encoded by mobA [b3857] or (mobA [b3857] and mobB [b3856]).
- Tungsten bispterin cofactor mono-guanine dinucleotide + GTP + H+ => Tungsten bispterin cofactor guanine dinucleotide + Diphosphate in the cytosol. Tungsten bispterin guanine dinucleotide synthase, encoded by mobA [b3857] or (mobA [b3857] and mobB [b3856]).
- 2 H+ + Molybdate + Adenylated molybdopterin => AMP + Cu2+ + H2O + Molybdenum cofactor in the cytosol. Molybdenum cofactor synthase, encoded by moeA [b0827].
- CTP + H+ + Molybdenum cofactor => Molybdopterin cytosine dinucleotide + Diphosphate in the cytosol. Molybdopterin cytidine dinucleotide synthase, encoded by mocA [b2877].
- GTP + H+ + Molybdenum cofactor => Molybdopterin guanine dinucleotide + Diphosphate in the cytosol. Molybdopterin guanine dinucleotide synthase, encoded by mobA [b3857] or (mobA [b3857] and mobB [b3856]).
- 2 H+ + Adenylated molybdopterin + Tungstate => AMP + Cu2+ + H2O + Tungsten binding cofactor in the cytosol. Tungsten pterin cofactor synthase, encoded by moeA [b0827].
- ATP + L-Cysteine + L-Glutamate => ADP + Gamma-L-Glutamyl-L-cysteine + H+ + Phosphate in the cytosol. Gamma-glutamylcysteine synthetase (EC 6.3.2.2), encoded by gshA [b2688].
- ATP + Gamma-L-Glutamyl-L-cysteine + Glycine => ADP + Reduced glutathione + H+ + Phosphate in the cytosol. Glutathione synthetase (EC 6.3.2.3), encoded by gshB [b2947].
- Formaldehyde + Reduced glutathione <=> Hydroxymethylglutathione in the cytosol. Formaldehyde glutathione ligase (spontaneous) (EC 4.4.1.22), spontaneous (no gene).
- Hydroxymethylglutathione + NAD+ <=> S-Formylglutathione + H+ + NADH in the cytosol. Formaldehyde dehydrogenase (EC 1.1.1, 1.1.1.284), encoded by frmA [b0356].
- S-Formylglutathione + H2O => Formate + Reduced glutathione + H+ in the cytosol. S-Formylglutathione hydralase (EC 3.1.2.12), encoded by yeiG [b2154] or frmB [b0355].
- Oxidized glutathione + H+ + NADPH <=> 2 Reduced glutathione + NADP+ in the cytosol. Glutathione oxidoreductase (EC 1.8.1.7), encoded by gor [b3500].
- ATP + L-Glutamate + TRNA (Glu) => AMP + L-Glutamyl-tRNA(Glu) + Diphosphate in the cytosol. Glutamyl-tRNA synthetase (EC 6.1.1, 6.1.1.17, 6.1.1.24), encoded by gltX [b2400].
- L-Glutamyl-tRNA(Glu) + H+ + NADPH => L-Glutamate 1-semialdehyde + NADP+ + TRNA (Glu) in the cytosol. Glutamyl-tRNA reductase (EC 1.2.1.70), encoded by hemA [b1210].
- L-Glutamate 1-semialdehyde <=> 5-Amino-4-oxopentanoate in the cytosol. Glutamate-1-semialdehyde aminotransferase (EC 5.4.3.8), encoded by hemL [b0154].
- 2 5-Amino-4-oxopentanoate => H+ + 2 H2O + Porphobilinogen in the cytosol. Porphobilinogen synthase (EC 4.2.1.24), encoded by hemB [b0369].
- H2O + 4 Porphobilinogen => Hydroxymethylbilane + 4 Ammonium in the cytosol. Hydroxymethylbilane synthase (EC 2.5.1.61, 4.3.1.8), encoded by hemC [b3805].
- Hydroxymethylbilane => H2O + Uroporphyrinogen III in the cytosol. Uroporphyrinogen-III synthase (EC 4.2.1.75), encoded by hemD [b3804].
- 2 S-Adenosyl-L-methionine + Uroporphyrinogen III => 2 S-Adenosyl-L-homocysteine + Dihydrosirohydrochlorin + H+ in the cytosol. Uroporphyrinogen methyltransferase (EC 2.1.1.107), encoded by hemX [b3803] or cysG [b3368].
- Dihydrosirohydrochlorin + NAD+ => H+ + NADH + Sirohydrochlorin in the cytosol. Sirohydrochlorin dehydrogenase (NAD) (EC 1.3.1.76), encoded by cysG [b3368].

Subsystem: Cofactor and Prosthetic Group Biosynthesis